Reactive oxygen species degradation in an organism or community that the file does not name
Subsystem of new_model_v3 (LewisLabUCSD/celegans_reconciliation), a genome-scale metabolic model of an organism or community that the file does not name. It holds 4 reactions and 10 genes.

1. catalase (RC00009)
   2 Hydrogen peroxide → 2 H2O + O2  (cytosol)
   Genes: Y54G11A.6 or Y54G11A.5 or Y54G11A.13

2. superoxide:superoxide oxidoreductase (RC00275)
   2 H+ + 2 Superoxide anion → O2 + Hydrogen peroxide  (cytosol)
   Genes: C15F1.7 or F55H2.1 or ZK430.3

3. superoxide:superoxide oxidoreductase (RM00275)
   2 H+ + 2 Superoxide anion → O2 + Hydrogen peroxide  (mitochondrion)
   Genes: C15F1.7 or F10D11.1 or C08A9.1

4. thioredoxin peroxidase (RMC0075)
   Reduced thioredoxin + Hydrogen peroxide → 2 H2O + Oxidized thioredoxin  (mitochondrion)
   Genes: F09E5.15 or R07E5.2